Cardiolipin Biosynthesis CL(16:0/20:5(5Z,8Z,11Z,14Z,17Z)/22:6(4Z,7Z,10Z,13Z,16Z,19Z)/22:5(7Z,10Z,13Z,16Z,19Z)) (SMP0207741)

Organism: Homo sapiens
Category: Metabolic

Description
Cardiolipin (CL) is an important component of the inner mitochondrial membrane where it constitutes about 20% of the total lipid composition. It is essential for the optimal function of numerous enzymes that are involved in mitochondrial energy metabolism (Wikipedia). Cardiolipin biosynthesis occurs mainly in the mitochondria, but there also exists an alternative synthesis route for CDP-diacylglycerol that takes place in the endoplasmic reticulum. This second route may supplement this pathway. All membrane-localized enzymes are coloured dark green in the image. First, dihydroxyacetone phosphate (or glycerone phosphate) from glycolysis is used by the cytosolic enzyme glycerol-3-phosphate dehydrogenase [NAD(+)] to synthesize sn-glycerol 3-phosphate. Second, the mitochondrial outer membrane enzyme glycerol-3-phosphate acyltransferase esterifies an acyl-group to the sn-1 position of sn-glycerol 3-phosphate to form 1-acyl-sn-glycerol 3-phosphate (lysophosphatidic acid or LPA). Third, the enzyme 1-acyl-sn-glycerol-3-phosphate acyltransferase converts LPA into phosphatidic acid (PA or 1,2-diacyl-sn-glycerol 3-phosphate) by esterifying an acyl-group to the sn-2 position of the glycerol backbone. PA is then transferred to the inner mitochondrial membrane to continue cardiolipin synthesis. Fourth, magnesium-dependent phosphatidate cytidylyltransferase catalyzes the conversion of PA into CDP-diacylglycerol. Fifth, CDP-diacylglycerol--glycerol-3-phosphate 3-phosphatidyltransferase synthesizes phosphatidylglycerophosphate (PGP). Sixth, phosphatidylglycerophosphatase and protein-tyrosine phosphatase dephosphorylates PGP to form phosphatidylglycerol (PG). Last, cardiolipin synthase catalyzes the synthesis of cardiolipin by transferring a phosphatidyl group from a second CDP-diacylglycerol to PG. It requires a divalent metal cation cofactor.

Metabolites
CDP-DG(16:0/20:5(5Z,8Z,11Z,14Z,17Z)); CDP-DG(22:6(4Z,7Z,10Z,13Z,16Z,19Z)/22:5(7Z,10Z,13Z,16Z,19Z)); Coenzyme A; Cytidine monophosphate; Cytidine triphosphate; Dihydroxyacetone phosphate; Eicosapentaenoyl-CoA; Glycerol 3-phosphate; Hydrogen Ion; LysoPA(16:0/0:0); NAD; NADH; PA(16:0/20:5(5Z,8Z,11Z,14Z,17Z)); PG(16:0/16:0); PGP(16:0/20:5(5Z,8Z,11Z,14Z,17Z)); Phosphate; Pyrophosphate; Water

References
PMID 16678169, PMID 21173190, PMID 22409430, PMID 18238778, PMID 24549054, PMID 7772607, PMID 14702039, PMID 17974005